tRNA charging in an organism or community that the file does not name
Subsystem of iErom (maureencarey/paradigm), a genome-scale metabolic model of an organism or community that the file does not name. It holds 21 reactions and 1 gene.
The model file names no subsystems; reactions are grouped by the subsystem or pathway that their identifiers have in BiGG, VMH, KEGG or MetaCyc, so a group may be only a fragment of its pathway.

1. Alanyl-tRNA synthetase (ALATRS), EC 6.1.1.7
   L-Alanine + ATP + TRNA(Ala) -> L-Alanyl-tRNA(Ala) + AMP + Diphosphate  (cytoplasm)

2. Arginyl-tRNA synthetase (ARGTRS), EC 6.1.1.19
   L-Arginine + ATP + TRNA(Arg) -> AMP + L-Arginyl-tRNA(Arg) + Diphosphate  (cytoplasm)

3. Aspartyl-tRNA synthetase (ASPTRS), EC 6.1.1.23, 6.1.1.12
   L-Aspartate + ATP + TRNA(Asp) -> AMP + L-Aspartyl-tRNA(Asp) + Diphosphate  (cytoplasm)

4. Lysyl-tRNA synthetase (LYSTRS), EC 6.1.1.6
   ATP + L-Lysine + TRNA(Lys) -> AMP + L-Lysine-tRNA (Lys) + Diphosphate  (cytoplasm)

5. Valyl-tRNA synthetase (VALTRS), EC 6.1.1.9
   ATP + TRNA(Val) + L-Valine -> AMP + Diphosphate + L-Valyl-tRNA(Val)  (cytoplasm)

6. Phenylalanyl-tRNA synthetase (PHETRS), EC 6.1.1.20
   ATP + L-Phenylalanine + TRNA(Phe) -> AMP + L-Phenylalanyl-tRNA(Phe) + Diphosphate  (cytoplasm)

7. Cysteinyl-tRNA synthetase (CYSTRS), EC 6.1.1.16, 6.1.1.15
   ATP + L-Cysteine + TRNA(Cys) -> AMP + L-Cysteinyl-tRNA(Cys) + Diphosphate  (cytoplasm)

8. Leucyl-tRNA synthetase (LEUTRS), EC 6.1.1.4
   ATP + L-Leucine + TRNA(Leu) -> AMP + L-Leucyl-tRNA(Leu) + Diphosphate  (cytoplasm)

9. Methionyl-tRNA synthetase (METTRS), EC 6.1.1.10
   ATP + L-Methionine + TRNA(Met) -> AMP + L-Methionyl-tRNA (Met) + Diphosphate  (cytoplasm)

10. Threonyl-tRNA synthetase (THRTRS), EC 6.1.1.3
   ATP + L-Threonine + TRNA(Thr) -> AMP + Diphosphate + L-Threonyl-tRNA(Thr)  (cytoplasm)

11. Tryptophanyl-tRNA synthetase (TRPTRS), EC 6.1.1.2
   ATP + TRNA(Trp) + L-Tryptophan -> AMP + Diphosphate + L-Tryptophanyl-tRNA(Trp)  (cytoplasm)

12. Asparaginyl-tRNA synthetase (ASNTRS), EC 6.1.1.22
   L-Asparagine + ATP + TRNA Asn -> AMP + L-Asparaginyl-tRNA(Asn) + Diphosphate  (cytoplasm)

13. Glutaminyl-tRNA synthetase (GLNTRS), EC 6.1.1.18
   ATP + L-Glutamine + TRNA(Gln) -> AMP + L-Glutaminyl-tRNA(Gln) + Diphosphate  (cytoplasm)

14. Glycyl-tRNA synthetase (GLYTRS), EC 6.1.1.14
   ATP + Glycine + TRNA(Gly) -> AMP + Glycyl-tRNA(Gly) + Diphosphate  (cytoplasm)

15. Histidyl-tRNA synthetase (HISTRS), EC 6.1.1.21
   ATP + L-Histidine + TRNA(His) -> AMP + L-Histidyl-tRNA(His) + Diphosphate  (cytoplasm)

16. Isoleucyl-tRNA synthetase (ILETRS), EC 6.1.1.5
   ATP + L-Isoleucine + TRNA(Ile) -> AMP + L-Isoleucyl-tRNA(Ile) + Diphosphate  (cytoplasm)

17. Prolyl-tRNA synthetase (PROTRS), EC 6.1.1.15
   ATP + L-Proline + TRNA(Pro) -> AMP + Diphosphate + L-Prolyl-tRNA(Pro)  (cytoplasm)

18. Seryl-tRNA synthetase (SERTRS), EC 6.1.1.11
   ATP + L-Serine + TRNA(Ser) -> AMP + Diphosphate + L-Seryl-tRNA(Ser)  (cytoplasm)

19. Tyrosyl-tRNA synthetase (TYRTRS), EC 6.1.1.1
   ATP + TRNA(Tyr) + L-Tyrosine -> AMP + Diphosphate + L-Tyrosyl-tRNA(Tyr)  (cytoplasm)

20. Asparaginyl tRNA synthetase (ASNTRS_1), EC 6.1.1.22
   L-Asparagine + ATP + TRNA Asn -> AMP + L-Asparaginyl-tRNA(Asn) + H+ + Diphosphate  (cytoplasm)
   Genes: EROM_091670

21. Seryl-tRNA synthetase (selenocystein) (SERTRS2), EC 6.1.1.11
   ATP + L-Serine + TRNA(SeCys) -> AMP + Diphosphate + L-Seryl-tRNA(Sec)  (cytoplasm)